EMBL GEMs Glutamicibacter arilaitensis KLBMP 5180: Anaplerotic Reactions
Organism: Glutamicibacter arilaitensis KLBMP 5180
7 reactions and 8 genes.
The model file names no subsystems; reactions are grouped by the subsystem or pathway that their identifiers have in BiGG, VMH, KEGG or MetaCyc, so a group may be only a fragment of its pathway.

reaction | equation | compartment | EC | gene rule | PMID
ICL: Isocitrate lyase | Isocitrate → Glyoxylate + Succinate | cytosol | 4.1.3.1 | WP_060700484.1 | -
MALS: Malate synthase | Acetyl-CoA + Glyoxylate + H2O → CoA + H+ + L-Malate | cytosol | 2.3.3.9 | WP_060700483.1 or WP_060703097.1 | -
ME1: Malic enzyme (NAD) | L-Malate + NAD+ → CO2 + NADH + Pyruvate | cytosol | 1.1.1.39 | WP_060702642.1 | -
ME2: Malic enzyme (NADP) | L-Malate + NADP+ → CO2 + NADPH + Pyruvate | cytosol | 1.1.1.40 | WP_060702642.1 | -
PPA: Inorganic diphosphatase | H2O + Diphosphate → H+ + 2 Phosphate | cytosol | 3.6.1.1 | WP_060700204.1 or WP_060700837.1 or WP_060700840.1 | -
PPA2: Inorganic triphosphatase | H2O + Inorganic triphosphate → H+ + Phosphate + Diphosphate | cytosol | 3.6.1.25 | WP_060700840.1 | -
PPCK: Phosphoenolpyruvate carboxykinase | ATP + Oxaloacetate → ADP + CO2 + Phosphoenolpyruvate | cytosol | 4.1.1.49 | WP_060700583.1 | -